A KEGG organism pathway
Organism: Enterobacter sp. R4-368 (Prokaryotes > Bacteria > Enterobacteria > Enterobacter)
The steps and any description are KEGG's general ones. This genome's genes are matched to them by orthology.

Genes:
- H650_17945: beta-N-acetylhexosaminidase [K12373; EC 3.2.1.52]
- H650_22200: beta-N-acetylhexosaminidase [K12373; EC 3.2.1.52]
- H650_03140: hypothetical protein [K01192; EC 3.2.1.25]

Name of this pathway: Lysosome - Enterobacter sp. R4-368
KEGG pathway enr04142
Class: Cellular Processes > Transport and catabolism
